# Cardiolipin Biosynthesis CL(i-12:0/i-14:0/i-24:0/a-17:0)[rac] (SMP0502592)

Organism: Mus musculus
Category: Metabolite Pathway / Metabolic

## Description
Cardiolipin (CL) is an important component of the inner mitochondrial membrane where it constitutes about 20% of the total lipid composition. It is essential for the optimal function of numerous enzymes that are involved in mitochondrial energy metabolism (Wikipedia). Cardiolipin biosynthesis occurs mainly in the mitochondria, but there also exists an alternative synthesis route for CDP-diacylglycerol that takes place in the endoplasmic reticulum. This second route may supplement this pathway. All membrane-localized enzymes are coloured dark green in the image. First, dihydroxyacetone phosphate (or glycerone phosphate) from glycolysis is used by the cytosolic enzyme glycerol-3-phosphate dehydrogenase [NAD(+)] to synthesize sn-glycerol 3-phosphate. Second, the mitochondrial outer membrane enzyme glycerol-3-phosphate acyltransferase esterifies an acyl-group to the sn-1 position of sn-glycerol 3-phosphate to form 1-acyl-sn-glycerol 3-phosphate (lysophosphatidic acid or LPA). Third, the enzyme 1-acyl-sn-glycerol-3-phosphate acyltransferase converts LPA into phosphatidic acid (PA or 1,2-diacyl-sn-glycerol 3-phosphate) by esterifying an acyl-group to the sn-2 position of the glycerol backbone. PA is then transferred to the inner mitochondrial membrane to continue cardiolipin synthesis. Fourth, magnesium-dependent phosphatidate cytidylyltransferase catalyzes the conversion of PA into CDP-diacylglycerol. Fifth, CDP-diacylglycerol--glycerol-3-phosphate 3-phosphatidyltransferase synthesizes phosphatidylglycerophosphate (PGP). Sixth, phosphatidylglycerophosphatase and protein-tyrosine phosphatase dephosphorylates PGP to form phosphatidylglycerol (PG). Last, cardiolipin synthase catalyzes the synthesis of cardiolipin by transferring a phosphatidyl group from a second CDP-diacylglycerol to PG. It requires a divalent metal cation cofactor.

## References
PMID 3027100, PMID 3755721, PMID 3015943, PMID 1721057, PMID 16682971, PMID 16141072